Organism: Saccharomyces cerevisiae
Category: Metabolic

## Steps
1. Hydrogen Ion + Glycerone phosphate + NADPH => NADP + Glycerol 3-phosphate
2. (2E)-Hexadecenoyl-CoA + Glycerol 3-phosphate => Coenzyme A + 1-palmitoylglycerol 3-phosphate; enzyme: Glycerol-3-phosphate O-acyltransferase (GPT2, SCT1)
3. Palmityl-CoA + 1-palmitoylglycerol 3-phosphate => Coenzyme A + PA(14:0/16:0); enzyme: oleoyl-CoA: lysophosphatidate acyltransferase (LOA1, ALE1, TGL4, SLC1, TGL5)
4. Transport: PA(14:0/16:0) [Mitochondrial Outer Membrane] => PA(14:0/16:0) [Inner Membrane]; transporter: Ups1/Mdm35p heterodimer (UPS1, MDM35)
5. Transport: PA(14:0/16:0) [Endoplasmic Reticulum] => PA(14:0/16:0) [Mitochondrial Outer Membrane]; transporter: ERMES COMPLEX (MMM1, MDM12, MDM10, MDM34)
6. Cytidine triphosphate + Hydrogen Ion + PA(14:0/16:0) => CDP-DG(14:0/16:0) + Pyrophosphate; enzyme: Phosphatidate cytidylyltransferase (CDS1, TAM41); EC 2.7.7.41
7. CDP-DG(14:0/16:0) + Glycerol 3-phosphate => PGP(14:0/16:0) + Cytidine monophosphate + Hydrogen Ion; enzyme: CDP-diacylglycerol--glycerol-3-phosphate 3-phosphatidyltransferase (PGS1); EC 2.7.8.5
8. PGP(14:0/16:0) + Water => PG(14:0/16:0) + Phosphate; enzyme: Phosphatidylglycerophosphatase GEP4, mitochondrial (GEP4); EC 3.1.3.27
9. PG(14:0/16:0) + CDP-DG(16:1(11Z)/24:1(11Z)) => Cytidine monophosphate + Hydrogen Ion + CL(14:0/16:0/16:1(11Z)/24:1(11Z)); enzyme: Cardiolipin synthase (CMP-forming) (CRD1); EC 2.7.8.41
10. CL(14:0/16:0/16:1(11Z)/24:1(11Z)) => CL(14:0/16:0/16:1(11Z)/24:1(11Z)) (the change is not specified)
11. CL(14:0/16:0/16:1(11Z)/24:1(11Z)) => 1-MLCL(0:0/16:0/16:0/16:0); enzyme: lipase Cldp1 (CENPK1137D_3078)
12. 1-MLCL(0:0/16:0/16:0/16:0) => 2-MLCL(16:0/16:0/16:0/0:0)
13. 2-MLCL(16:0/16:0/16:0/0:0) => 2-MLCL(16:0/16:0/16:0/0:0) (the change is not specified)
14. 2-MLCL(16:0/16:0/16:0/0:0) => CL(14:0/16:0/16:1(11Z)/24:1(11Z)); enzyme: transacylase Taz1p (CENPK1137D_1833)

## Proteins
Glycerol-3-phosphate O-acyltransferase 2 (GPT2, P36148); Glycerol-3-phosphate O-acyltransferase 1 (SCT1, P32784); acyl-CoA:lyso-phospholipid acyltransferase (ALE1, Q08548); Probable 1-acyl-sn-glycerol-3-phosphate acyltransferase (SLC1, P33333); Lipase 4 (TGL4, P36165); Lysophosphatidic acid:oleoyl-CoA acyltransferase 1 (LOA1, Q06508); Lipase 5 (TGL5, Q12043); CDP-diacylglycerol--glycerol-3-phosphate 3-phosphatidyltransferase (PGS1, P25578); Phosphatidate cytidylyltransferase, mitochondrial (TAM41, P53230); Phosphatidylglycerophosphatase GEP4, mitochondrial (GEP4, P38812); Protein UPS1, mitochondrial (UPS1, Q05776); Mitochondrial distribution and morphology protein 34 (MDM34, P53083); Phosphatidate cytidylyltransferase (CDS1, P38221); Mitochondrial distribution and morphology protein 35 (MDM35, O60200); Maintenance of mitochondrial morphology protein 1 (MMM1, P41800); Mitochondrial distribution and morphology protein 10 (MDM10, P18409); Mitochondrial distribution and morphology protein 12 (MDM12, Q92328); Cardiolipin synthase (CMP-forming) (CRD1, Q07560); lipase Cldp1 (CENPK1137D_3078, N1P9W4); transacylase Taz1p (CENPK1137D_1833, N1NWI7)

## Metabolites
(2E)-Hexadecenoyl-CoA; 1-MLCL(0:0/16:0/16:0/16:0); 1-palmitoylglycerol 3-phosphate; 2-MLCL(16:0/16:0/16:0/0:0); CDP-DG(14:0/16:0); CDP-DG(16:1(11Z)/24:1(11Z)); CL(14:0/16:0/16:1(11Z)/24:1(11Z)); Coenzyme A; Cytidine monophosphate; Cytidine triphosphate; Glycerol 3-phosphate; Glycerone phosphate; Hydrogen Ion; NADP; NADPH; PA(14:0/16:0); PG(14:0/16:0); PGP(14:0/16:0); Palmityl-CoA; Phosphate; Pyrophosphate; Water

## Description
The biosynthesis of cardiolipin (CL) begins in the endoplasmic reticulum. Glycerone phosphate interacts with an NADPH resulting in the release of NADP and glycerol 3-phosphate. Glycerol 3-phosphate reacts with glycerol-3-phosphate O-acyltransferase resulting in the release of 1-acyl-sn-glycerol 3-phosphate (lysophosphatidic acid or LysoPA). The resulting compound reacts with an acyl-CoA via lysophosphatidate acyltransferase, resulting in the release of a phosphatidic acid (PA or 1,2-diacyl-sn-glycerol 3-phosphate). Phosphatidic acid is transported to the mitochondrial outer membrane. Once in, it gets transported into the mitochondrial inner membrane. The phosphatidic acid reacts with cytidine triphosphate through a phosphatidate cytidyltransferase resulting in the release of a CDP-diacylglycerol (CDP-DG). The resulting compound reacts with a glycerol 3-phosphate through a CDP-diacylglycerol-glycerol-3-phosphate 3-phosphatidyltransferase resulting in the release of cytidine monophosphate and phosphatidylglycerophosphate (PGP). PGP reacts with phosphatidylglycerophosphatase GEP4 resulting in the release of phosphatidylglycerol (PG). PG reacts with a CDP-DG through a cardiolipin synthase resulting in the release of CL and cytidine monophosphate. Cardiolipin remodelling begins with the removal of an acyl chain to form 1-monolysocardiolipin (1-MLCL) via the lipase Cld1p. This is followed by the enzyme Taz1p transferring an acyl chain from a phospholipid (e.g. phosphatidylcholine) to reform cardiolipin.

Pathway: Cardiolipin Biosynthesis CL(14:0/16:0/16:1(11Z)/24:1(11Z)) (SMP0008128, PW008986)